# Butanoate metabolism - Mesorhizobium sp. Pch-S
KEGG pathway mesp00650
Organism: Mesorhizobium sp. Pch-S (Prokaryotes > Bacteria > Alphaproteobacteria > Mesorhizobium)
Derived from the reference map by orthology, which does not show that the pathway is active here.
Class: Metabolism > Carbohydrate metabolism

GABA (gamma-Aminobutyrate) shunt (module M00027, partly present)
Step 1: L-Glutamate => 4-Aminobutanoate. Reaction R00261. No gene is listed for this step.
Step 2: 4-Aminobutanoate <=> Succinate semialdehyde. 4-Aminobutanoate + 2-Oxoglutarate <=> Succinate semialdehyde + L-Glutamate (R01648, EC 2.6.1.19). Catalysed by 4-aminobutyrate aminotransferase: C1M53_10230, C1M53_19685; 4-aminobutyrate aminotransferase / (S)-3-amino-2-methylpropionate transaminase / 5-aminovalerate transaminase: C1M53_05535. Alternatively: 4-Aminobutanoate + Pyruvate <=> Succinate semialdehyde + L-Alanine (R10178, EC 2.6.1.96). Catalysed by 4-aminobutyrate---pyruvate transaminase: C1M53_19140, C1M53_23500.
Step 3: Succinate semialdehyde => Succinate. Succinate semialdehyde + NAD+ + H2O <=> Succinate + NADH + H+ (R00713, EC 1.2.1.16). Catalysed by succinate-semialdehyde dehydrogenase / glutarate-semialdehyde dehydrogenase: C1M53_19095, C1M53_24655. Alternatively: Succinate semialdehyde + NADP+ + H2O <=> Succinate + NADPH + H+ (R00714, EC 1.2.1.16, 1.2.1.79). Catalysed by succinate-semialdehyde dehydrogenase / glutarate-semialdehyde dehydrogenase: C1M53_19095, C1M53_24655.

Ketone body biosynthesis, acetyl-CoA => acetoacetate/3-hydroxybutyrate/acetone (module M00088, partly present)
Step 1: Acetyl-CoA <=> Acetoacetyl-CoA. 2 Acetyl-CoA <=> CoA + Acetoacetyl-CoA (R00238, EC 2.3.1.9). Catalysed by acetyl-CoA C-acetyltransferase: C1M53_00970, C1M53_06055, C1M53_13760, C1M53_21125.
Step 2: Acetoacetyl-CoA + Acetyl-CoA => (S)-3-Hydroxy-3-methylglutaryl-CoA. Reaction R01978. No gene is listed for this step.
Step 3: (S)-3-Hydroxy-3-methylglutaryl-CoA => Acetoacetate + Acetyl-CoA. (S)-3-Hydroxy-3-methylglutaryl-CoA <=> Acetyl-CoA + Acetoacetate (R01360, EC 4.1.3.4). Catalysed by hydroxymethylglutaryl-CoA lyase: C1M53_19120.
Step 4: Acetoacetate <=> (R)-3-Hydroxybutanoate. (R)-3-Hydroxybutanoate + NAD+ <=> Acetoacetate + NADH + H+ (R01361, EC 1.1.1.30). Catalysed by 3-hydroxybutyrate dehydrogenase: C1M53_17120.
Step 5: From the product of step 3: Acetoacetate => Acetone. Acetoacetate <=> Acetone + CO2 (R01366, EC 4.1.1.4). Catalysed by acetoacetate decarboxylase: C1M53_17115, C1M53_17410.

Further reactions
- Acetoacetate => Acetoacetyl-CoA. ATP + Acetoacetate + CoA <=> AMP + Diphosphate + Acetoacetyl-CoA (R01357, EC 6.2.1.16). Catalysed by acetoacetyl-CoA synthetase: C1M53_05185, C1M53_08750.
- Succinate <=> Fumarate. Quinone + Succinate <=> Hydroquinone + Fumarate (R02164, EC 1.3.5.1). Catalysed by succinate dehydrogenase flavoprotein subunit: C1M53_12295; succinate dehydrogenase iron-sulfur subunit: C1M53_12305; succinate dehydrogenase membrane anchor subunit: sdhD (C1M53_12290).
- Pyruvate => (S)-2-Acetolactate. (S)-2-Acetolactate + CO2 <=> 2 Pyruvate (R00226, EC 2.2.1.6). Catalysed by acetolactate synthase I/II/III large subunit: C1M53_10405, C1M53_22095, C1M53_22995; acetolactate synthase I/III small subunit: C1M53_23000.
- (R)-Acetoin <=> (R,R)-Butane-2,3-diol. (R,R)-Butane-2,3-diol + NAD+ <=> (R)-Acetoin + NADH + H+ (R02946, EC 1.1.1.4). Catalysed by meso-butanediol dehydrogenase / (S,S)-butanediol dehydrogenase / diacetyl reductase: C1M53_17390.
- Diacetyl => (R)-Acetoin. (R)-Acetoin + NAD+ <=> Diacetyl + NADH + H+ (R02855, EC 1.1.1.303). Catalysed by meso-butanediol dehydrogenase / (S,S)-butanediol dehydrogenase / diacetyl reductase: C1M53_17390.
- Diacetyl => (S)-Acetoin. Diacetyl + NADH + H+ <=> (S)-Acetoin + NAD+ (R09078, EC 1.1.1.304). Catalysed by meso-butanediol dehydrogenase / (S,S)-butanediol dehydrogenase / diacetyl reductase: C1M53_17390.
- (S)-Acetoin <=> (S,S)-Butane-2,3-diol. (S,S)-Butane-2,3-diol + NAD+ <=> (S)-Acetoin + NADH + H+ (R03707, EC 1.1.1.76). Catalysed by meso-butanediol dehydrogenase / (S,S)-butanediol dehydrogenase / diacetyl reductase: C1M53_17390.
- Crotonoyl-CoA <=> (S)-3-Hydroxybutanoyl-CoA. (S)-3-Hydroxybutanoyl-CoA <=> Crotonoyl-CoA + H2O (R03026, EC 4.2.1.17). Catalysed by enoyl-CoA hydratase: C1M53_01875; 3-hydroxyacyl-CoA dehydrogenase / enoyl-CoA hydratase / 3-hydroxybutyryl-CoA epimerase: C1M53_06050.
- (S)-3-Hydroxybutanoyl-CoA <=> Acetoacetyl-CoA. (S)-3-Hydroxybutanoyl-CoA + NAD+ <=> Acetoacetyl-CoA + NADH + H+ (R01975, EC 1.1.1.35). Catalysed by 3-hydroxyacyl-CoA dehydrogenase / enoyl-CoA hydratase / 3-hydroxybutyryl-CoA epimerase: C1M53_06050; 3-hydroxyacyl-CoA dehydrogenase: C1M53_12475.
- (S)-3-Hydroxybutanoyl-CoA <=> Acetoacetyl-CoA. (S)-3-Hydroxybutanoyl-CoA + NADP+ <=> Acetoacetyl-CoA + NADPH + H+ (R01976, EC 1.1.1.157). Catalysed by 3-hydroxybutyryl-CoA dehydrogenase: C1M53_14925.
- (S)-3-Hydroxybutanoyl-CoA <=> (R)-3-Hydroxybutanoyl-CoA (R03276, EC 5.1.2.3). Catalysed by 3-hydroxyacyl-CoA dehydrogenase / enoyl-CoA hydratase / 3-hydroxybutyryl-CoA epimerase: C1M53_06050.
- (R)-3-Hydroxybutanoyl-CoA <=> Acetoacetyl-CoA. (R)-3-Hydroxybutanoyl-CoA + NADP+ <=> Acetoacetyl-CoA + NADPH + H+ (R01977, EC 1.1.1.36). Catalysed by acetoacetyl-CoA reductase: C1M53_13765.
- (R)-3-Hydroxybutanoyl-CoA <=> Poly-beta-hydroxybutyrate. n (R)-3-Hydroxybutanoyl-CoA <=> Poly-beta-hydroxybutyrate + n CoA (R04254, EC 2.3.1.304). Catalysed by poly[(R)-3-hydroxyalkanoate] polymerase subunit PhaC: C1M53_08745, C1M53_24085, C1M53_29015.
- Poly-beta-hydroxybutyrate <=> (R)-3-((R)-3-Hydroxybutanoyloxy)butanoate. Poly-beta-hydroxybutyrate + H2O <=> Poly[(R)-3-hydroxybutanoate]x + (R)-3-((R)-3-Hydroxybutanoyloxy)butanoate (R05118, EC 3.1.1.75). Catalysed by poly(3-hydroxybutyrate) depolymerase: C1M53_10505.
- Maleic acid <=> Fumarate (R01087, EC 5.2.1.1). Catalysed by maleate isomerase: eutA (C1M53_04410).
- meso-2,3-Butanediol <=> (R)-Acetoin. meso-2,3-Butanediol + NAD+ <=> (R)-Acetoin + NADH + H+ (R10505, EC 1.1.1.-). Catalysed by meso-butanediol dehydrogenase / (S,S)-butanediol dehydrogenase / diacetyl reductase: C1M53_17390.

Compounds on the reference map, across all species
Pyruvate; Acetyl-CoA; L-Glutamate; 2-Oxoglutarate; Succinate; Succinyl-CoA; Fumarate; Methanol; Butanoyl-CoA; Acetoacetate; Acetone; Succinate semialdehyde; Butanoic acid; Acetoacetyl-CoA; 4-Aminobutanoate; (S)-3-Hydroxy-3-methylglutaryl-CoA; (R)-Malate; Diacetyl; (R)-Acetoin; Crotonoyl-CoA; 4-Hydroxybutanoic acid; (R)-3-Hydroxybutanoate; (S)-3-Hydroxybutanoyl-CoA; Maleic acid; Butanal; (S)-Acetoin; Propan-2-ol; Vinylacetyl-CoA; Glutaconyl-1-CoA; Butanoylphosphate; 2-Hydroxyglutarate; (R,R)-Butane-2,3-diol; (S,S)-Butane-2,3-diol; 2-Hydroxyglutaryl-CoA; (R)-3-Hydroxybutanoyl-CoA; (R)-3-((R)-3-Hydroxybutanoyloxy)butanoate; (S)-2-Acetolactate; 1-Butanol; Poly-beta-hydroxybutyrate; 3-Butynoate; 3-Butyn-1-al; 3-Butyn-1-ol; 4-Hydroxybutyryl-CoA; Methyl acetate; meso-2,3-Butanediol; Propane; Butane

Related pathways
- Glycolysis / Gluconeogenesis; Citrate cycle (TCA cycle); Alanine, aspartate and glutamate metabolism; Arginine and proline metabolism; Pyruvate metabolism; Vitamin B6 metabolism
